One subsystem of AGORA2 Streptococcus agalactiae CCUG 91, a genome-scale metabolic model of Streptococcus agalactiae CCUG 91, version 2.01: 11 reactions and 14 genes.

1. 3-deoxy-D-arabino-heptulosonate 7-phosphate synthetase, EC 4.1.2.15
   D-Erythrose 4-phosphate + H2O + Phosphoenolpyruvate -> 2-Dehydro-3-deoxy-D-arabino-heptonate 7-phosphate + phosphate  (cytosol)
   Genes: SAG0049_RS112815 and unknown genes

2. 3-dehydroquinate synthase, EC 4.2.3.4
   2-Dehydro-3-deoxy-D-arabino-heptonate 7-phosphate -> 3-Dehydroquinate + phosphate  (cytosol)
   Genes: WP_001195725.1 or SAG0049_RS117790

3. 3-dehydroquinate dehydratase, irreversible, EC 4.2.1.10
   3-Dehydroquinate -> 3-Dehydroshikimate + H2O  (cytosol)
   Genes: SAG0049_RS117785

4. shikimate dehydrogenase, EC 1.1.1.25
   3-Dehydroshikimate + H+ + NADPH <-> NADP+ + Shikimate  (cytosol)
   Genes: SAG0049_RS112845 or WP_001086864.1

5. shikimate kinase, EC 2.7.1.71
   ATP + Shikimate -> ADP + H+ + Shikimate 5-phosphate  (cytosol)
   Genes: 1105252.3.40_1.peg

6. 3-phosphoshikimate 1-carboxyvinyltransferase, EC 2.5.1.19
   Phosphoenolpyruvate + Shikimate 5-phosphate <-> 5-O-(1-Carboxyvinyl)-3-phosphoshikimate + phosphate  (cytosol)
   Genes: 1105252.3.41_6.peg

7. chorismate synthase, EC 4.2.3.5
   5-O-(1-Carboxyvinyl)-3-phosphoshikimate -> chorismate + phosphate  (cytosol)
   Genes: 1105252.3.841_9.peg

8. chorismate mutase, EC 5.4.99.5
   chorismate -> Prephenate  (cytosol)
   Genes: 1105252.3.1728_10.peg

9. L-arogenate:2-oxoglutarate aminotransferase, EC 2.6.1.57
   L-Arogenate + Oxaloacetate <-> L-aspartate + Prephenate  (cytosol)
   Genes: 1105252.3.1167_21.peg or 1105252.3.1719_18.peg

10. Phenylalanine Transaminase, EC 2.6.1.1, 2.6.1.42, 2.6.1.5, 2.6.1.57, 2.6.1.58, 2.6.1.9
   2-Oxoglutarate + L-phenylalanine <-> L-glutamate + keto-phenylpyruvate  (cytosol)
   Genes: 1105252.3.1167_21.peg or 1105252.3.1719_18.peg

11. L-Phenylalanine Carboxy-Lyase, EC 4.1.1.28, 4.1.1.53
   H+ + L-phenylalanine -> CO2 + 2-phenylethanamine  (cytosol)
   Genes: WP_000019267.1 or SAG0049_RS119615

Subsystem: Phenylalanine metabolism